halo_metacycmodel_60 (Halo-GEM): ubiquinol-8 biosynthesis (prokaryotic)
Organism: an organism that the file does not name
7 reactions and 6 genes.

- 3-octaprenyl-4-hydroxybenzoate + H+ => 2-octaprenylphenol + CO2 in the system. 3-octaprenyl-4-hydroxybenzoate decarboxylase (EC 4.1.1.98), encoded by g2480.
- 2-octaprenylphenol + NADPH + oxygen + H+ => 3-(all-trans-octaprenyl)benzene-1,2-diol + NADP+ + H2O in the system. 2-octaprenylphenol 6-hydroxylase;2-octaprenylphenol hydroxylase (EC 1.14.13.240), encoded by g1956.
- 3-(all-trans-octaprenyl)benzene-1,2-diol + S-Adenosyl-L-methionine => 2-methoxy-6-(all-trans-octaprenyl)phenol + S-adenosyl-L-homocysteine + H+ in the system. 2-octaprenyl-6-hydroxyphenol methylase (EC 2.1.1.222), encoded by g3884.
- 2-methoxy-6-(all-trans-octaprenyl)phenol + NADPH + oxygen + H+ => NADP+ + 2-methoxy-6-all trans-octaprenyl-1,4-benzoquinol + H2O in the system. 2-methoxy-6-(all-trans-octaprenyl)phenol 4-hydroxylase;2-octaprenyl-6-methoxyphenol hydroxylase, encoded by g1955.
- 2-methoxy-6-all trans-octaprenyl-1,4-benzoquinol + S-Adenosyl-L-methionine => S-adenosyl-L-homocysteine + 6-methoxy-3-methyl-2-all-trans-octaprenyl-1,4-benzoquinol + H+ in the system. 2-octaprenyl-6-methoxy-1,4-benzoquinone methylase (EC 2.1.1.201), encoded by g1193.
- A(H2) + 6-methoxy-3-methyl-2-all-trans-octaprenyl-1,4-benzoquinol + oxygen => an oxidized electron carrier + 3-demethylubiquinol-8 + H2O in the system. 2-octaprenyl-3-methyl-6-methoxy-1,4-benzoquinol hydroxylase;5-demethoxyubiquinol-8 5-hydroxylase (EC 1.14.99.60), encoded by g2662.
- 3-demethylubiquinol-8 + S-Adenosyl-L-methionine => S-adenosyl-L-homocysteine + ubiquinol-8 + H+ in the system. 3-demethylubiquinone-8 3-O-methyltransferase (EC 2.1.1.64), encoded by g3884.